Path2Models BMID000000141877: Cyanoamino acid metabolism
Organism: Streptomyces avermitilis (strain ATCC 31267 / DSM 46492 / JCM 5070 / NCIMB 12804 / NRRL 8165 / MA-4680)
10 reactions and 26 genes.
The model assigns no subsystems; reactions are grouped by the KEGG pathway of their KEGG reaction, so a group may be only a fragment of its pathway. Arrows are two-way because the pipeline did not curate directions.

- (6R)-5,10-methylenetetrahydrofolate + H2O + glycine ⇌ L-serine + (6S)-5,6,7,8-tetrahydrofolate in the intracellular. 5,10-Methylenetetrahydrofolate:glycine hydroxymethyltransferase (EC 2.1.2.1), encoded by glyA [SAV_2775] or SAVERM_RS15105 [SAV_2908] or SAVERM_RS17690 [SAV_3419] or gcvT [SAV_2773] or MetaCyc_GJU1_1496_MONOMER or MetaCyc_GJU1_2796_MONOMER or MetaCyc_GJU1_2929_MONOMER or MetaCyc_GJU1_3444_MONOMER. KEGG R00945.
- H2O + gamma-Glutamyl-beta-cyanoalanine ⇌ H(+) + 3-cyano-L-alaninate + L-glutamate in the intracellular. (5-Glutamyl)-peptide:amino-acid 5-glutamyltransferase (EC 2.3.2.2), encoded by SAVERM_RS10215 [SAV_1938] or ggt [SAV_1957]. KEGG R03970.
- H2O + gamma-glutamyl-beta-aminopropiononitrile ⇌ β-aminopropionitrile + L-glutamate in the intracellular. gamma-Glutamyl-beta-aminopropiononitrile amidohydrolase (EC 2.3.2.2), encoded by SAVERM_RS10215 [SAV_1938] or ggt [SAV_1957]. KEGG R03971.
- H2O + linamarin ⇌ beta-D-glucose + 2-hydroxy-2-methylpropanenitrile in the intracellular. RXN-5341.c (EC 3.2.1.21), encoded by SAVERM_RS09500 [SAV_1801] or SAVERM_RS13445 [SAV_2578] or SAVERM_RS14120 [SAV_2708] or SAVERM_RS25700 [SAV_4982] or SAVERM_RS27115 [SAV_5253] or SAVERM_RS28885 [SAV_5598] or MetaCyc_GJU1_1812_MONOMER or MetaCyc_GJU1_5323_MONOMER or MetaCyc_GJU1_5674_MONOMER. KEGG R10040.
- beta-D-glucose + (2R)-2-hydroxy-2-methylbutanenitrile ⇌ lotaustralin + H2O in the intracellular. RXN-9674.c (EC 3.2.1.21), encoded by SAVERM_RS09500 [SAV_1801] or SAVERM_RS13445 [SAV_2578] or SAVERM_RS14120 [SAV_2708] or SAVERM_RS25700 [SAV_4982] or SAVERM_RS27115 [SAV_5253] or SAVERM_RS28885 [SAV_5598] or MetaCyc_GJU1_1812_MONOMER or MetaCyc_GJU1_5323_MONOMER or MetaCyc_GJU1_5674_MONOMER. KEGG R10039.
- H2O + dhurrin ⇌ beta-D-glucose + (S)-4-hydroxymandelonitrile in the intracellular. RXN-9588.c (EC 3.2.1.-, 3.2.1.21), encoded by SAVERM_RS09500 [SAV_1801] or SAVERM_RS13445 [SAV_2578] or SAVERM_RS14120 [SAV_2708] or SAVERM_RS25700 [SAV_4982] or SAVERM_RS27115 [SAV_5253] or SAVERM_RS28885 [SAV_5598]. KEGG R10035.
- H2O + (R)-amygdalin ⇌ (R)-prunasin + D-glucopyranose in the intracellular. amygdalin beta-glucosidase (EC 3.2.1.117, 3.2.1.21), encoded by SAVERM_RS09500 [SAV_1801] or SAVERM_RS13445 [SAV_2578] or SAVERM_RS14120 [SAV_2708] or SAVERM_RS25700 [SAV_4982] or SAVERM_RS27115 [SAV_5253] or SAVERM_RS28885 [SAV_5598]. KEGG R02985.
- H2O + (R)-prunasin ⇌ mandelonitrile + D-glucopyranose in the intracellular. (R)-Prunasin beta-D-glucohydrolase (EC 3.2.1.118, 3.2.1.21), encoded by SAVERM_RS09500 [SAV_1801] or SAVERM_RS13445 [SAV_2578] or SAVERM_RS14120 [SAV_2708] or SAVERM_RS25700 [SAV_4982] or SAVERM_RS27115 [SAV_5253] or SAVERM_RS28885 [SAV_5598]. KEGG R02558.
- H(+) + diphosphate(3-) + AMP + L-asparagine zwitterion ⇌ NH4(+) + ATP + L-aspartate(1-) in the intracellular. L-aspartate:ammonia ligase (AMP-forming) (EC 6.3.1.1, 6.3.5.4), encoded by SAVERM_RS11525 [SAV_2197] or SAVERM_RS01745 [SAV_259] or SAVERM_RS29360 [SAV_5689] or MetaCyc_GJU1_259_MONOMER or MetaCyc_GJU1_5768_MONOMER. KEGG R00483.
- NH4(+) + L-aspartate(1-) ⇌ L-asparagine zwitterion + H2O in the intracellular. L-Asparagine amidohydrolase (EC 3.5.1.1, 3.5.1.38, 3.5.5.4), encoded by SAVERM_RS11525 [SAV_2197] or SAVERM_RS01745 [SAV_259] or SAVERM_RS29360 [SAV_5689] or MetaCyc_GJU1_1323_MONOMER or MetaCyc_GJU1_4055_MONOMER. KEGG R00485.